Terpenoid backbone biosynthesis in Homo sapiens
Subsystem of Generic genome-scale metabolic model of Homo sapiens (QuantitativeBiology/ai-hackathon-humangem), a genome-scale metabolic model of Homo sapiens. It holds 18 reactions and 15 genes.

1. 3-hydroxy-3-methylglutaryl-CoA synthase (acetoacetyl-CoA), EC 2.3.3.10
   acetoacetyl-CoA + acetyl-CoA + H2O -> CoA + H+ + HMG-CoA  (mitochondria)
   Genes: HMGCS2
   Evidence: PMID 11479731, 11087424, 11108725, 1358203, 7893153

2. decaprenyl diphosphate synthase (farnesyl-PP), EC 2.5.1.91
   farnesyl-PP + 7 isopentenyl-pPP -> all-trans-decaprenyl-diphosphate + 7 PPi  (cytosol)
   Genes: PDSS1 or PDSS2

3. solanesyl-diphosphate:4-hydroxybenzoate nonaprenyltransferase, EC 2.5.1.39
   4-hydroxybenzoate + all-trans-decaprenyl-diphosphate -> 3-decaprenyl-4-hydroxybenzoate + PPi  (mitochondria)
   Genes: COQ2

4. coenzyme Q6, monooxygenase (3-decaprenyl-4-hydroxybenzoate), EC 1.14.13.-
   3-decaprenyl-4-hydroxybenzoate + H+ + NADPH + O2 -> 3,4-dihydroxy-5-all-trans-decaprenylbenzoate + H2O + NADP+  (mitochondria)
   Genes: COQ6

5. coenzyme Q3, methyltransferase (3,4-dihydroxy-5-all-trans-decaprenylbenzoate), EC 2.1.1.114
   3,4-dihydroxy-5-all-trans-decaprenylbenzoate + SAM -> 3-methoxy-4-hydroxy-5-all-trans-decaprenylbenzoate + H+ + SAH  (mitochondria)
   Genes: COQ3

6. 3-methoxy-4-hydroxy-5-all-trans-decaprenylbenzoate decarboxylation, EC 4.1.1.-
   3-methoxy-4-hydroxy-5-all-trans-decaprenylbenzoate + H+ -> 2-methoxy-6-(all-trans-decaprenyl)phenol + CO2  (mitochondria)

7. coenzyme Q6, monooxygenase (2-methoxy-6-(all-trans-decaprenyl)phenol), EC 1.14.13.-
   2-methoxy-6-(all-trans-decaprenyl)phenol + H+ + NADPH + O2 -> 2-methoxy-6-all trans-decaprenyl-2-methoxy-1,4-benzoquinol + H2O + NADP+  (mitochondria)
   Genes: COQ6

8. coenzyme Q5, methyltransferase (2-methoxy-6-all trans...), EC 2.1.1.201
   2-methoxy-6-all trans-decaprenyl-2-methoxy-1,4-benzoquinol + SAM -> 6-methoxy-3-methyl-2-all-trans-decaprenyl-1,4-benzoquinol + H+ + SAH  (mitochondria)
   Genes: COQ5

9. coenzyme Q7, hydroxylase, EC 1.14.-.-
   6-methoxy-3-methyl-2-all-trans-decaprenyl-1,4-benzoquinol + H+ + NADPH + O2 -> 3-demethylubiquinol-10 + H2O + NADP+  (mitochondria)
   Genes: COQ7

10. coenzyme Q3, methyltransferase (3-demethylubiquinol-10), EC 2.1.1.64
   3-demethylubiquinol-10 + SAM -> H+ + SAH + ubiquinol  (mitochondria)
   Genes: COQ3

11. S-(2E,6E)-farnesyl-L-cysteine oxidase, EC 1.8.3.5, 1.8.3.6
   farnesylcysteine + H2O + O2 -> 2-trans,6-trans-farnesal + cysteine + H2O2  (cytosol)
   Genes: PCYOX1

12. [protein] to [protein]-L-cysteine conversion
   [protein] + cysteine -> [protein]-L-cysteine + H2O  (cytosol)

13. farnesyl-diphosphate:protein-cysteine farnesyltransferase, EC 2.5.1.58
   [protein]-L-cysteine + farnesyl-PP -> PPi + S-farnesyl-protein  (cytosol)
   Genes: FNTA and FNTB

14. CAAX protease, EC 3.4.22.-
   H2O + S-farnesyl-protein -> [protein C terminal]-S-farnesyl-L-cysteine + protein N terminal  (cytosol)
   Genes: ZMPSTE24

15. isoprenylcysteine carboxyl methyltransferase, EC 2.1.1.100
   [protein C terminal]-S-farnesyl-L-cysteine + SAM -> [protein C terminal]-S-farnesyl-L-cysteine-methyl ester + SAH  (cytosol)
   Genes: ICMT

16. [protein C terminal]-S-farnesyl-L-cysteine-methyl ester hydrolysis
   [protein C terminal]-S-farnesyl-L-cysteine-methyl ester + H2O -> protein C terminal + S-[(2E,6E)-farnesyl]-L-cysteine methyl ester  (cytosol)

17. NADH:phylloquinone oxidoreductase, EC 1.6.5.2
   H+ + NADH + phylloquinone -> NAD+ + phylloquinol  (cytosol)
   Genes: NQO1

18. MAR20098, EC 2.5.1.87
   farnesyl-PP + 5 isopentenyl-pPP -> dehydrodolichol-diphosphate + 5 PPi  (endoplasmic reticulum)
   Genes: DHDDS

Genes: HMGCS2, PDSS1, PDSS2, COQ2, COQ6, COQ3, COQ5, COQ7, FNTA, FNTB, ZMPSTE24, ICMT, PCYOX1, NQO1, DHDDS